Organism: Mus musculus
Category: Metabolic
Propagated by homology from PW027074

Description:
A triglyceride (TG, triacylglycerol, TAG, or triacylglyceride) is an ester derived from glycerol and three fatty acids. Triglycerides are the main constituents of body fat in humans and other animals, as well as vegetable fat. They are also present in the blood to enable the bidirectional transference of adipose fat and blood glucose from the liver, and are a major component of human skin oils. (Wikipedia) De novo biosynthesis of triglycerides is also known as the phosphatidic acid pathway, and it is mainly associated with the liver and adipose tissue. All membrane-localized enzymes are coloured dark green in the image. First, dihydroxyacetone phosphate (or glycerone phosphate) from glycolysis is used by the cytosolic enzyme glycerol-3-phosphate dehydrogenase [NAD(+)] to synthesize sn-glycerol 3-phosphate. Second, the mitochondrial outer membrane enzyme glycerol-3-phosphate acyltransferase esterifies an acyl-group to the sn-1 position of sn-glycerol 3-phosphate to form 1-acyl-sn-glycerol 3-phosphate (lysophosphatidic acid or LPA). The next three steps are localized to the endoplasmic reticulum membrane. The enzyme 1-acyl-sn-glycerol-3-phosphate acyltransferase converts LPA into phosphatidic acid (1,2-diacyl-sn-glycerol 3-phosphate) by esterifying an acyl-group to the sn-2 position of the glycerol backbone. Next, magnesium-dependent phosphatidate phosphatase catalyzes the conversion of phosphatidic acid into diacylglycerol. Last, the enzyme diacylglycerol O-acyltransferase synthesizes triacylglycerol from diacylglycerol and a fatty acyl-CoA.

Reactions among these elements:
1. Dihydroxyacetone phosphate + NADH => Glycerol 3-phosphate + NAD; catalysed by Glycerol-3-phosphate dehydrogenase [NAD(+)], cytoplasmic (Gpd1)
2. Eicosanoyl-CoA + Glycerol 3-phosphate => Coenzyme A + LysoPA(20:0/0:0); catalysed by Glycerol-3-phosphate acyltransferase (Gpam)
3. LysoPA(20:0/0:0) + Decanoyl-CoA => Coenzyme A + PA(20:0/10:0); catalysed by 1-Acyl-sn-glycerol-3-phosphate acyltransferase (Agpat2)
4. PA(20:0/10:0) + Water => DG(20:0/10:0/0:0) + Phosphate; catalysed by Phosphatidate phosphatase (Lpin1)

Proteins:
Glycerol-3-phosphate dehydrogenase [NAD(+)], cytoplasmic (Gpd1, P13707); Glycerol-3-phosphate dehydrogenase [NAD(+)], cytoplasmic (Gpd1, Q5DTS5); Glycerol-3-phosphate acyltransferase; 1-acyl-sn-glycerol-3-phosphate acyltransferase

Genes in the diagram:
Gpam, Agpat1, Lpin1, Dgat1

Metabolites:
Coenzyme A; Decanoyl-CoA; DG(20:0/10:0/0:0); Dihydroxyacetone phosphate; Eicosanoyl-CoA; Glycerol 3-phosphate; Hydrogen Ion; LysoPA(20:0/0:0); NAD; NADH; PA(20:0/10:0); Phosphate; TG(20:0/10:0/16:0); Water

Pathway: De Novo Triacylglycerol Biosynthesis TG(20:0/10:0/16:0) (PW140753)